One subsystem of universal_model_io (krotlkpt/D_glgC_FBA), a genome-scale metabolic model of an organism or community that the file does not name: 9 reactions.
The model file names no subsystems; reactions are grouped by the subsystem or pathway that their identifiers have in BiGG, VMH, KEGG or MetaCyc, so a group may be only a fragment of its pathway.

reaction | equation | compartment | EC | gene rule | PMID
NADH dehydrogenase (ubiquinone-8 & 3.5 protons) | 4.5 H+ [cytosol] + NADH [cytosol] + Ubiquinone-8 [cytosol] → 3.5 H+ [extracellular space] + NAD+ [cytosol] + Ubiquinol-8 [cytosol] | several | 1.6.5.3 | - | -
Succinyl-coA reductase (NADPH) | H+ + NADPH + Succinyl-CoA → CoA + NADP+ + Succinic semialdehyde | cytosol | 1.2.1.76 | - | -
FORMATE-DEHYDROGENASE-NADP+-RXN | Formate + NADP+ → CO2 + NADPH | cytosol | - | - | -
CO2FO | CO2 + Reduced ferredoxin + 2 H+ → Carbon monoxide + Oxidized ferredoxin + H2O | cytosol | - | - | -
COAO | Carbon monoxide + Oxidized electron acceptor + H2O → CO2 + Reduced electron acceptor + 2 H+ | cytosol | - | - | -
CMH2 | Carbon monoxide + H2O → CO2 + Hydrogen | cytosol | - | - | -
FNRR3 | Oxidized ferredoxin + Hydrogen → Reduced ferredoxin + 2 H+ | cytosol | - | - | -
FNRR | Reduced ferredoxin + H+ + NAD+ → Oxidized ferredoxin + NADH | cytosol | - | - | -
FNRR2 | Reduced ferredoxin + H+ + NADP+ → Oxidized ferredoxin + NADPH | cytosol | - | - | -

Subsystem: Oxidoreduction of electron transfer metabolites